L-aspartate degradation I in an organism or community that the file does not name
Subsystem of Gallimonas_sp944367465_corn_gapFilled_adapted (ParkinsonLab/Chicken_microbiome), a genome-scale metabolic model of an organism or community that the file does not name. It holds 7 reactions and 2 genes.

1. L-Aspartate:2-oxoglutarate aminotransferase, EC 2.6.1.1
   2-Oxoglutarate + L-Aspartate ⇌ L-Glutamate + Oxaloacetate  (cytosol)
   Genes: k141_437_4439_3294 or k141_843_3104_1917
   KEGG R00355; MetaNetX MNXR96079

2. L-Phenylalanine:2-oxoglutarate aminotransferase, EC 2.6.1.1, 2.6.1.57, 2.6.1.27
   2-Oxoglutarate + L-Phenylalanine ⇌ L-Glutamate + Phenylpyruvate  (cytosol)
   Genes: k141_437_4439_3294 or k141_843_3104_1917
   MetaNetX MNXR102631

3. L-Tyrosine:2-oxoglutarate aminotransferase, EC 2.6.1.1
   2-Oxoglutarate + L-Tyrosine ⇌ L-Glutamate + p-hydroxyphenylpyruvate  (cytosol)
   Genes: k141_437_4439_3294 or k141_843_3104_1917
   KEGG R00734; MetaNetX MNXR105000

4. L-Cysteine:2-oxoglutarate aminotransferase, EC 2.6.1.1
   2-Oxoglutarate + L-Cysteine ⇌ L-Glutamate + Mercaptopyruvate  (cytosol)
   Genes: k141_437_4439_3294 or k141_843_3104_1917
   KEGG R00895, R00896; MetaNetX MNXR96990

5. L-Cysteate:2-oxoglutarate aminotransferase, EC 2.6.1.1
   2-Oxoglutarate + L-Cysteate ⇌ L-Glutamate + 3-Sulfopyruvate  (cytosol)
   Genes: k141_437_4439_3294 or k141_843_3104_1917
   KEGG R02433; MetaNetX MNXR95161

6. 3-Sulfino-L-alanine:2-oxoglutarate aminotransferase, EC 2.6.1.1
   2-Oxoglutarate + 3-Sulfinoalanine ⇌ L-Glutamate + 3-Sulfinopyruvate  (cytosol)
   Genes: k141_437_4439_3294 or k141_843_3104_1917
   KEGG R02619; MetaNetX MNXR107620

7. L-erythro-4-Hydroxyglutamate:2-oxoglutarate aminotransferase, EC 2.6.1.1
   2-Oxoglutarate + (2S,4R)-2-amino-4-hydroxypentanedioate ⇌ L-Glutamate + (2R)-2-hydroxy-4-oxopentanedioate  (cytosol)
   Genes: k141_437_4439_3294 or k141_843_3104_1917

Genes: k141_437_4439_3294, k141_843_3104_1917